One subsystem of Latilactobacillus_curvatus_ELA214117_testmultiplegenomes (TheMEMOLab/SalmonMicrobialGenomeAtlas_SMGA), a genome-scale metabolic model of Latilactobacillus curvatus: 6 reactions and 6 genes.

1. 3-deoxy-D-arabino-heptulosonate 7-phosphate synthetase, EC 2.5.1.54
   D-Erythrose 4-phosphate + H2O + Phosphoenolpyruvate -> 2-Dehydro-3-deoxy-D-arabino-heptonate 7-phosphate + phosphate  (cytosol)
   Genes: Latilactobacillus_curvatus_ELA214117__testmultiplegenomes.RAST.CDS.1294

2. 3-dehydroquinate synthase, EC 4.2.3.4
   2-Dehydro-3-deoxy-D-arabino-heptonate 7-phosphate -> 3-Dehydroquinate + phosphate  (cytosol)
   Genes: Latilactobacillus_curvatus_ELA214117__testmultiplegenomes.RAST.CDS.1293

3. 3-dehydroquinate dehydratase, irreversible, EC 4.2.1.10
   3-Dehydroquinate -> 3-Dehydroshikimate + H2O  (cytosol)
   Genes: Latilactobacillus_curvatus_ELA214117__testmultiplegenomes.RAST.CDS.1390

4. shikimate dehydrogenase, EC 1.1.1.25, 1.1.1.282
   3-Dehydroshikimate + H+ + NADPH <-> NADP+ + Shikimate  (cytosol)
   Genes: Latilactobacillus_curvatus_ELA214117__testmultiplegenomes.RAST.CDS.1295

5. shikimate kinase, EC 2.7.1.71
   ATP + Shikimate -> ADP + H+ + Shikimate 5-phosphate  (cytosol)
   Genes: Latilactobacillus_curvatus_ELA214117__testmultiplegenomes.RAST.CDS.1292

6. Phenylalanine Transaminase, EC 2.6.1.1, 2.6.1.5, 2.6.1.57
   2-Oxoglutarate + L-phenylalanine <-> L-glutamate + keto-phenylpyruvate  (cytosol)
   Genes: Latilactobacillus_curvatus_ELA214117__testmultiplegenomes.RAST.CDS.508

Subsystem: Phenylalanine metabolism